SRR9274879.asm1 (Gibbons-Lab/2021_microbiome_course_data): Lipid Metabolism
Organism: an organism or community that the file does not name
8 reactions and 4 genes.
The model file names no subsystems; reactions are grouped by the subsystem or pathway that their identifiers have in BiGG, VMH, KEGG or MetaCyc, so a group may be only a fragment of its pathway.

1. Alkaline phosphatase (ALKP_1)
   Dihydroxyacetone phosphate + H2O => Dihydroxyacetone + Phosphate  (cytosol)
   Genes: k141_56_39

2. Transport by Glut-5 Transporter into Extracellular Space (GLCRt1)
   D-Glucarate [extracellular space] <=> D-Glucarate [cytosol]

3. Glycerate kinase (GLYCK_1)
   ATP + (R)-Glycerate => 3-Phospho-D-glycerate + ADP + H+  (cytosol)
   Genes: k141_75_39

4. Glycerophosphodiester phosphodiesterase (Glycerophosphocholine) (GPDDA1_1)
   Sn-Glycero-3-phosphocholine + H2O => Choline + Glycerol 3-phosphate + H+  (extracellular space)
   Genes: k141_90_26

5. Glycerophosphodiester phosphodiesterase (Glycerophosphoethanolamine) (GPDDA2_1)
   Glycerophosphoglycerol + H2O => Glycerol 3-phosphate + Glycerol + H+  (extracellular space)
   Genes: k141_90_26

6. Glycerophosphodiester phosphodiesterase (Glycerophosphoserine) (GPDDA3_1)
   Glycerophosphoserine + H2O => Glycerol 3-phosphate + H+ + L-Serine  (extracellular space)
   Genes: k141_90_26

7. Glycerophosphodiester phosphodiesterase (Glycerophosphoglycerol) (GPDDA4_1)
   Glycerophosphoglycerol [extracellular space] + H2O [cytosol] => Glycerol 3-phosphate [cytosol] + Glycerol [cytosol] + H+ [cytosol]
   Genes: k141_90_26

8. NAD diphosphatase, peroxisomal (NADDPp_1)
   H2O + NAD+ <=> AMP + NMN + 2 H+  (cytosol)
   Genes: k141_27_69